Gut microbiome atlas model msp_0103: Nitrotoluene degradation
Organism: [Clostridium] innocuum (metagenomic species pangenome msp_0103)
3 reactions.
The model file names no subsystems; reactions are grouped by the subsystem or pathway that their identifiers have in BiGG, VMH, KEGG or MetaCyc, so a group may be only a fragment of its pathway.

- 2 NADPH + 2 H+ + Trinitrotoluene => H2O + 2 NADP + 4-Hydroxylamino-2,6-dinitrotoluene in the cytosol. rxn07804 (EC 1.-.-.-), no gene assigned.
- 2 NADH + 2 H+ + Trinitrotoluene => H2O + 2 NAD + 4-Hydroxylamino-2,6-dinitrotoluene in the cytosol. rxn07807 (EC 1.-.-.-), no gene assigned.
- 2 NADH + 2 H+ + Trinitrotoluene <=> H2O + 2 NAD + 2-Hydroxylamino-4,6-dinitrotoluene in the cytosol. rxn07832 (EC 1.-.-.-), no gene assigned.